One subsystem of model (SysBioChalmers/EnzymeConstrained_humanModels), a genome-scale metabolic model of Homo sapiens: 27 reactions and 24 genes.

- ribose-5-phosphate ⇌ ribulose-5-phosphate in the endoplasmic reticulum. HMR_4351 (EC 5.3.1.6), encoded by RPIA. PMID 14690456, 14988808, 15234337, 2843500.
- ribose-1-phosphate ⇌ ribose-5-phosphate in the cytosol. HMR_4354 (EC 5.4.2.2, 5.4.2.7), encoded by PGM1 or PGM2. PMID 14953458, 3023765, 5769188, 8050998.
- ATP + ribose-5-phosphate → AMP + H+ + PRPP in the cytosol. HMR_4052 (EC 2.7.6.1), encoded by PRPS2 or PRPS1. PMID 11101685, 7572345.
- ADP + H+ + ribose-5-phosphate ⇌ ATP + ribose in the cytosol. HMR_4350 (EC 2.7.1.15), encoded by BABAM2 or RBKS. PMID 13295274, 17618002.
- H+ + NADH + ribose ⇌ NAD+ + ribitol in the cytosol. HMR_4841 (EC 1.2.1.5), encoded by ALDH3B1 or ALDH3A1 or ALDH1A3. PMID 15234337.
- ribose-5-phosphate ⇌ ribulose-5-phosphate in the cytosol. HMR_4352 (EC 5.3.1.6), encoded by RPIA. PMID 14690456, 14988808, 15234337, 2843500.
- D-xylulose-5-phosphate ⇌ ribulose-5-phosphate in the cytosol. HMR_4477 (EC 5.1.3.1), encoded by RPE. PMID 15234337, 234468, 2843500.
- 2 ribulose-5-phosphate ⇌ 2 D-xylulose-5-phosphate in the cytosol. Ribulose 5-Phosphate 3-Epimerase (EC 5.1.3.1), encoded by RPE. PMID 4382012, 13575411.
- D-xylulose-5-phosphate + erythrose-4-phosphate ⇌ fructose-6-phosphate + GAP in the cytosol. HMR_4404 (EC 2.2.1.1), encoded by TKT. PMID 234468, 2495942, 2843500, 3089282, 5141430, 7115375, 7154948, 9924800.
- GAP + sedoheptulose-7-phosphate ⇌ erythrose-4-phosphate + fructose-6-phosphate in the cytosol. HMR_4565 (EC 2.2.1.2), encoded by TALDO1. PMID 8549825.
- 2-deoxy-D-ribose-5-phosphate ⇌ acetaldehyde + GAP in the cytosol. HMR_4398 (EC 4.1.2.4), encoded by DERA. PMID 4989681, 9226884.
- D-xylulose-5-phosphate + ribose-5-phosphate ⇌ GAP + sedoheptulose-7-phosphate in the cytosol. HMR_4501 (EC 2.2.1.1), encoded by TKT. PMID 13385248, 2495942.
- ADP + H+ + sedoheptulose-1,7-bisphosphate ⇌ ATP + sedoheptulose-7-phosphate in the cytosol. HMR_4567 (EC 2.7.1.11), encoded by PFKP or PFKL or PFKM. PMID 4084320, 4272358.
- H+ + sedoheptulose-1,7-bisphosphate + UDP ⇌ sedoheptulose-7-phosphate + UTP in the cytosol. HMR_4568 (EC 2.7.1.11), encoded by PFKP or PFKL or PFKM. PMID 11945275.
- 2-deoxy-D-ribose-1-phosphate ⇌ 2-deoxy-D-ribose-5-phosphate in the cytosol. HMR_4710 (EC 5.4.2.7), encoded by PGM2 or ST20. PMID 3023765.
- ATP + deoxyribose → 2-deoxy-D-ribose-5-phosphate + ADP + H+ in the cytosol. HMR_8074 (EC 2.7.1.15), encoded by BABAM2 or RBKS.
- glucose-6-phosphate + NADP+ → glucono-1,5-lactone-6-phosphate + H+ + NADPH in the endoplasmic reticulum. HMR_4304 (EC 1.1.1.49), encoded by G6PD. PMID 15774558, 16756494, 2753047, 4169027.
- glucono-1,5-lactone-6-phosphate + H2O → 6-phospho-D-gluconate + H+ in the endoplasmic reticulum. HMR_4623 (EC 3.1.1.31), encoded by H6PD or PGLS. PMID 3858849, 3932573, 6852020, 971315.
- 6-phospho-D-gluconate + NADP+ → CO2 + NADPH + ribulose-5-phosphate in the endoplasmic reticulum. HMR_4473 (EC 1.1.1.44), encoded by PGD. PMID 12398160, 1504088, 15558954, 16756494, 2753047, 3943305, 6212636, 7194116, 7225115, 7623792.
- glucono-1,5-lactone-6-phosphate + H+ + NADH ⇌ glucose-6-phosphate + NAD+ in the endoplasmic reticulum. HMR_8653 (EC 3.1.1.31), encoded by H6PD or PGLS.
- glucono-1,5-lactone-6-phosphate + H+ + NADPH ⇌ glucose-6-phosphate + NADP+ in the cytosol. HMR_4306 (EC 1.1.1.49), encoded by G6PD. PMID 15774558, 16756494, 2753047, 4169027.
- 3 glucose-6-phosphate + 3 NADP+ → 3 glucono-1,5-lactone-6-phosphate + 3 H+ + 3 NADPH in the cytosol. Glucose 6-Phosphate Dehydrogenase, encoded by G6PD. PMID 4382012, 13575411.
- glucono-1,5-lactone-6-phosphate + H2O → 6-phospho-D-gluconate + H+ in the cytosol. HMR_4625 (EC 3.1.1.31), encoded by H6PD or PGLS. PMID 3858849, 3932573, 6852020, 971315.
- 6-phospho-D-gluconate + NADP+ → CO2 + NADPH + ribulose-5-phosphate in the cytosol. HMR_4474 (EC 1.1.1.44), encoded by PGD. PMID 12398160, 1504088, 15558954, 16756494, 2753047, 3943305, 6212636, 7194116, 7225115, 7623792.
- 6-phospho-D-gluconate + ADP + H+ ⇌ ATP + D-gluconic acid in the cytosol. HMR_4476 (EC 2.3.1.57), encoded by SAT1 or SAT2. PMID 10978316.
- 3 6-phospho-D-gluconate + 3 NADP+ → 3 CO2 + 3 NADPH + 3 ribulose-5-phosphate in the cytosol. Phosphogluconate Dehydrogenase (EC 1.1.1.44), encoded by PGD. PMID 4382012, 13575411.
- 3 glucono-1,5-lactone-6-phosphate + 3 H2O → 3 6-phospho-D-gluconate + 3 H+ in the cytosol. 6-Phosphogluconolactonase (EC 3.1.1.31), encoded by PGLS. PMID 4382012, 13575411.

Subsystem: Pentose phosphate pathway